A KEGG organism pathway
Organism: Bacillus thuringiensis Al Hakam (Prokaryotes > Bacteria > Bacilli > Bacillus)
The steps and any description are KEGG's general ones. This genome's genes are matched to them by orthology.

Reactions:
* Rutin => Isoquercitrin. Rutin + H2O <=> Isoquercitrin + beta-L-Rhamnose (R13063, EC 3.2.1.40). Catalysed by alpha-L-rhamnosidase: BALH_1999.
* Naringin => Naringenin 7-O-beta-D-glucoside. Naringin + H2O <=> Naringenin 7-O-beta-D-glucoside + beta-L-Rhamnose (R13064, EC 3.2.1.40). Catalysed by alpha-L-rhamnosidase: BALH_1999.

This pathway is Degradation of flavonoids - Bacillus thuringiensis Al Hakam.
KEGG pathway btl00946
Class: Metabolism > Biosynthesis of other secondary metabolites

Flavonoids are polyphenolic compounds with the C6-C3-C6 skeleton structure. Natural flavonoids, including their O-glycoside and C-glycoside forms, are synthesized as plant secondary metabolites and thus ubiquitously found in foods of plant origin. Because of the potential health benefits of dietary flavonoids, there has been much interest in characterizing the involvement of gut microbiome and identifying key metabolites and their interactions. For example, equol metabolized from soy products is known to have estrogenic activity.
